A KEGG organism pathway
Organism: Mycobacterium intracellulare ATCC 13950 (Prokaryotes > Bacteria > Actinomycetota > Mycobacterium)
Projected from a reference pathway through KEGG orthologs, so not all of it need apply to this organism.

Genes
  OCU_03510: DNA polymerase III subunit epsilon [K02342; EC 2.7.7.7]
  OCU_22700: hypothetical protein [K02342; EC 2.7.7.7]
  OCU_30610: DNA polymerase III subunit alpha [K02337; EC 2.7.7.7]
  OCU_03410: DNA polymerase III subunit gamma and tau [K02343; EC 2.7.7.7]
  OCU_04360: DNA-directed DNA polymerase III subunit delta [K02341; EC 2.7.7.7]
  OCU_18440: hypothetical protein [K02340; EC 2.7.7.7]
  OCU_00020: DNA polymerase III subunit beta [K02338; EC 2.7.7.7]
  OCU_00740: replicative DNA helicase DnaB [K02314; EC 5.6.2.3]
  OCU_20380: DNA primase [K02316; EC 2.7.7.101]
  OCU_17740: hypothetical protein [K03111]
  OCU_00710: single-stranded DNA-binding protein [K03111]
  OCU_22160: phosphoglycerate mutase [K22316; EC 3.1.26.4, 3.1.3.73]
  OCU_46620: pe_pgrs family protein [K22316; EC 3.1.26.4, 3.1.3.73]
  OCU_35980: ribonuclease HII [K03470; EC 3.1.26.4]
  OCU_29890: DNA polymerase I [K02335; EC 2.7.7.7]
  OCU_36950: NAD-dependent DNA ligase LigA [K01972; EC 6.5.1.2]

The pathway described above: DNA replication - Mycobacterium intracellulare ATCC 13950
KEGG pathway mia03030
Class: Genetic Information Processing > Replication and repair
